One subsystem of AGORA2 Enterococcus faecium E1626, a genome-scale metabolic model of Enterococcus faecium E1626, version 2.01: 4 reactions and 4 genes.

reaction | equation | compartment | EC | gene rule | PMID
Dimethylallyltranstransferase | Dimethylallyl diphosphate + Isopentenyl diphosphate → Geranyl diphosphate + Diphosphate | cytosol | 2.5.1.1 | unknown genes and OIQ_RS06925 | -
Geranyltranstransferase | Geranyl diphosphate + Isopentenyl diphosphate → Farnesyl diphosphate + Diphosphate | cytosol | 2.5.1.10 | OIQ_RS06925 and unknown genes | -
Farnesyltranstransferase | Farnesyl diphosphate + Isopentenyl diphosphate → 2-trans,6-trans,10-trans-geranylgeranyl diphosphate(3-) + Diphosphate | cytosol | 2.5.1.29 | OIQ_RS17675 or OIQ_RS17670 | -
Farnesyltranstransferase (Trans, Trans, Cis-Geranylgeranyl Diphosphate-Generating) | Farnesyl diphosphate + Isopentenyl diphosphate → Diphosphate + trans,trans,cis-Geranylgeranyl diphosphate | cytosol | 2.5.1.- | OIQ_RS07680 | -

Genes: OIQ_RS06925, OIQ_RS17675, OIQ_RS17670, OIQ_RS07680

Subsystem: Cholesterol metabolism